Cardiolipin Biosynthesis CL(13:0/i-13:0/i-19:0/24:0) (SMP0197349)

Organism: Homo sapiens
Category: Metabolite Pathway / Metabolic

Summary:
Cardiolipin (CL) is an important component of the inner mitochondrial membrane where it constitutes about 20% of the total lipid composition. It is essential for the optimal function of numerous enzymes that are involved in mitochondrial energy metabolism (Wikipedia). Cardiolipin biosynthesis occurs mainly in the mitochondria, but there also exists an alternative synthesis route for CDP-diacylglycerol that takes place in the endoplasmic reticulum. This second route may supplement this pathway. All membrane-localized enzymes are coloured dark green in the image. First, dihydroxyacetone phosphate (or glycerone phosphate) from glycolysis is used by the cytosolic enzyme glycerol-3-phosphate dehydrogenase [NAD(+)] to synthesize sn-glycerol 3-phosphate. Second, the mitochondrial outer membrane enzyme glycerol-3-phosphate acyltransferase esterifies an acyl-group to the sn-1 position of sn-glycerol 3-phosphate to form 1-acyl-sn-glycerol 3-phosphate (lysophosphatidic acid or LPA). Third, the enzyme 1-acyl-sn-glycerol-3-phosphate acyltransferase converts LPA into phosphatidic acid (PA or 1,2-diacyl-sn-glycerol 3-phosphate) by esterifying an acyl-group to the sn-2 position of the glycerol backbone. PA is then transferred to the inner mitochondrial membrane to continue cardiolipin synthesis. Fourth, magnesium-dependent phosphatidate cytidylyltransferase catalyzes the conversion of PA into CDP-diacylglycerol. Fifth, CDP-diacylglycerol--glycerol-3-phosphate 3-phosphatidyltransferase synthesizes phosphatidylglycerophosphate (PGP). Sixth, phosphatidylglycerophosphatase and protein-tyrosine phosphatase dephosphorylates PGP to form phosphatidylglycerol (PG). Last, cardiolipin synthase catalyzes the synthesis of cardiolipin by transferring a phosphatidyl group from a second CDP-diacylglycerol to PG. It requires a divalent metal cation cofactor.

References:
PMID 16678169, PMID 21173190, PMID 22409430, PMID 16460752, PMID 24549054, PMID 7772607, PMID 14702039, PMID 17974005